Metabolic pathways - Virgibacillus sp. 6R (part 5 of 8)
KEGG pathway vig01100
Organism: Virgibacillus sp. 6R (Prokaryotes > Bacteria > Bacilli > Virgibacillus)
Genes are placed on KEGG's reference pathway by orthology. The organism may not use every step.

[Guanine ribonucleotide degradation, GMP => Urate (module M00959, partly present)]
3) Guanine <=> Xanthine. Guanine + H2O <=> Xanthine + Ammonia (R01676, EC 3.5.4.3). Catalysed by guanine deaminase: BKP57_12830.
4) Xanthine <=> Urate. Reaction R02103 or R02107. No gene is listed for this step.

[dTDP-D-Fuc4NAc biosynthesis, Glc-1P => dTDP-D-Fuc4NAc (module M01025, partly present)]
1) D-Glucose 1-phosphate <=> dTDP-glucose. dTTP + D-Glucose 1-phosphate <=> Diphosphate + dTDP-glucose (R02328, EC 2.7.7.24). Catalysed by glucose-1-phosphate thymidylyltransferase: BKP57_16845.
2) dTDP-glucose <=> dTDP-4-oxo-6-deoxy-D-glucose. dTDP-glucose <=> dTDP-4-oxo-6-deoxy-D-glucose + H2O (R06513, EC 4.2.1.46). Catalysed by dTDP-glucose 4,6-dehydratase: BKP57_16840.
3) dTDP-4-oxo-6-deoxy-D-glucose <=> dTDP-4-amino-4,6-dideoxy-D-galactose. dTDP-4-amino-4,6-dideoxy-D-galactose + 2-Oxoglutarate <=> dTDP-4-oxo-6-deoxy-D-glucose + L-Glutamate (R04438, EC 2.6.1.59). Catalysed by dTDP-4-amino-4,6-dideoxygalactose transaminase: BKP57_16820.
4) dTDP-4-amino-4,6-dideoxy-D-galactose <=> dTDP-4-acetamido-4,6-dideoxy-alpha-D-galactose. Reaction R10142. No gene is listed for this step.

[Serine biosynthesis, glycerate-3P => serine (module M00020, partly present)]
1) 3-Phospho-D-glycerate <=> 3-Phosphonooxypyruvate. 3-Phospho-D-glycerate + NAD+ <=> 3-Phosphonooxypyruvate + NADH + H+ (R01513, EC 1.1.1.95). Catalysed by D-3-phosphoglycerate dehydrogenase / 2-oxoglutarate reductase: BKP57_04570, BKP57_15525.
2) 3-Phosphonooxypyruvate <=> O-Phospho-L-serine. Reaction R04173. No gene is listed for this step.
3) O-Phospho-L-serine <=> L-Serine. O-Phospho-L-serine + H2O <=> L-Serine + Orthophosphate (R00582, EC 3.1.3.3). Catalysed by phosphoserine phosphatase: BKP57_04585.

[Dissimilatory nitrate reduction, nitrate => ammonia (module M00530, partly present)]
1) Nitrate <=> Nitrite. Nitrite + Acceptor + H2O <=> Nitrate + Reduced acceptor (R00798, EC 1.7.99.-). Catalysed by nitrate reductase / nitrite oxidoreductase, alpha subunit: BKP57_12655; nitrate reductase / nitrite oxidoreductase, beta subunit: BKP57_12660; nitrate reductase gamma subunit: BKP57_12670. Alternatively: Nitrate + Hydroquinone <=> Nitrite + Quinone + H2O (R09497, EC 1.7.5.1). Catalysed by nitrate reductase / nitrite oxidoreductase, alpha subunit: BKP57_12655; nitrate reductase / nitrite oxidoreductase, beta subunit: BKP57_12660; nitrate reductase gamma subunit: BKP57_12670.
2) Nitrite <=> Ammonia. Reaction R00787 or R05712. No gene is listed for this step.

[Further reactions]
- 3-Hydroxypropionyl-CoA <=> Propenoyl-CoA. 3-Hydroxypropionyl-CoA <=> Propenoyl-CoA + H2O (R03045, EC 4.2.1.17). Catalysed by enoyl-CoA hydratase: BKP57_15990.
- Propanoyl-CoA <=> (S)-Methylmalonyl-CoA. ATP + Propanoyl-CoA + HCO3- <=> ADP + Orthophosphate + (S)-Methylmalonyl-CoA (R01859, EC 6.4.1.3). Catalysed by propionyl-CoA carboxylase beta subunit: BKP57_00565, BKP57_04885.
- (S)-Methylmalonyl-CoA <=> (R)-Methylmalonyl-CoA. (R)-Methylmalonyl-CoA <=> (S)-Methylmalonyl-CoA (R02765, EC 5.1.99.1). Catalysed by methylmalonyl-CoA/ethylmalonyl-CoA epimerase: BKP57_00570.
- trans,trans-Farnesyl diphosphate <=> Presqualene diphosphate. 2 trans,trans-Farnesyl diphosphate <=> Diphosphate + Presqualene diphosphate (R00702, EC 2.5.1.21). Catalysed by farnesyl-diphosphate farnesyltransferase: BKP57_13845.
- Presqualene diphosphate <=> Squalene. Presqualene diphosphate + NADPH + H+ <=> Diphosphate + Squalene + NADP+ (R02872, EC 2.5.1.21). Catalysed by farnesyl-diphosphate farnesyltransferase: BKP57_13845.
- 3-Oxo-OPC8-CoA <=> OPC6-CoA. OPC6-CoA + Acetyl-CoA <=> CoA + 3-Oxo-OPC8-CoA (R07891, EC 2.3.1.16). Catalysed by acetyl-CoA acyltransferase: BKP57_16450, BKP57_18145.
- 3-Oxo-OPC6-CoA <=> OPC4-CoA. OPC4-CoA + Acetyl-CoA <=> CoA + 3-Oxo-OPC6-CoA (R07895, EC 2.3.1.16). Catalysed by acetyl-CoA acyltransferase: BKP57_16450, BKP57_18145.
- 3-Oxo-OPC4-CoA <=> (+)-7-Isojasmonic acid CoA. (+)-7-Isojasmonic acid CoA + Acetyl-CoA <=> CoA + 3-Oxo-OPC4-CoA (R07899, EC 2.3.1.16). Catalysed by acetyl-CoA acyltransferase: BKP57_16450, BKP57_18145.
- Pyruvate <=> Oxaloacetate. ATP + Pyruvate + HCO3- <=> ADP + Orthophosphate + Oxaloacetate (R00344, EC 6.4.1.1). Catalysed by pyruvate carboxylase: BKP57_19275.
- (2S)-Ethylmalonyl-CoA <=> (2R)-Ethylmalonyl-CoA (R09979, EC 5.1.99.1). Catalysed by methylmalonyl-CoA/ethylmalonyl-CoA epimerase: BKP57_00570.
- 2-Oxoglutarate <=> L-Glutamate. L-Glutamate + NADP+ + H2O <=> 2-Oxoglutarate + Ammonia + NADPH + H+ (R00248, EC 1.4.1.4). Catalysed by glutamate dehydrogenase (NADP+): BKP57_04485.
- D-Erythrose 4-phosphate + Glycerone phosphate <=> Sedoheptulose 1,7-bisphosphate. Sedoheptulose 1,7-bisphosphate <=> Glycerone phosphate + D-Erythrose 4-phosphate (R01829, EC 4.1.2.13). Catalysed by fructose-bisphosphate aldolase, class I: BKP57_09885; fructose-bisphosphate aldolase, class II: BKP57_08380, BKP57_09900.
- 5-Oxopentanoate <=> Glutarate. 5-Oxopentanoate + NAD+ + H2O <=> Glutarate + NADH + H+ (R02401, EC 1.2.1.20). Catalysed by succinate-semialdehyde dehydrogenase / glutarate-semialdehyde dehydrogenase: gabD.
- L-Lysine <=> D-Lysine (R00460, EC 5.1.1.10). Catalysed by amino-acid racemase: BKP57_09970.
- Hydroxypyruvate <=> D-Glycerate. D-Glycerate + NAD+ <=> Hydroxypyruvate + NADH + H+ (R01388, EC 1.1.1.26). Catalysed by glyoxylate reductase: BKP57_03190.
- D-Glycerate <=> 2-Phospho-D-glycerate. D-Glycerate + ATP <=> 2-Phospho-D-glycerate + ADP (R08572, EC 2.7.1.165). Catalysed by glycerate 2-kinase: BKP57_15660.
- alpha-D-Glucose 6-phosphate <=> beta-D-Glucose 6-phosphate (R02739, EC 5.3.1.9). Catalysed by glucose-6-phosphate isomerase: BKP57_03100.
- Glycolate + Oxygen <=> Glyoxylate + Hydrogen peroxide (R00475, EC 1.1.3.15). Catalysed by glycolate dehydrogenase FAD-linked subunit: BKP57_05560; glycolate dehydrogenase iron-sulfur subunit: BKP57_05555.
- Uridine <=> alpha-D-Ribose 1-phosphate. Uridine + Orthophosphate <=> Uracil + alpha-D-Ribose 1-phosphate (R01876, EC 2.4.2.2). Catalysed by pyrimidine-nucleoside phosphorylase: deoA (BKP57_00470).
- D-Ribulose 1-phosphate <=> Glycerone phosphate. D-Ribulose 1-phosphate <=> Glycerone phosphate + Glycolaldehyde (R12696, EC 4.1.2.17). Catalysed by L-fuculose-phosphate aldolase: BKP57_11700, BKP57_11815, BKP57_15935, BKP57_15945.
- 2-Methoxy-6-all-trans-polyprenyl-1,4-benzoquinol <=> 5-Methoxy-2-methyl-3-(all-trans-polyprenyl)benzene-1,4-diol. S-Adenosyl-L-methionine + 2-Methoxy-6-all-trans-polyprenyl-1,4-benzoquinol <=> S-Adenosyl-L-homocysteine + 5-Methoxy-2-methyl-3-(all-trans-polyprenyl)benzene-1,4-diol (R09737, EC 2.1.1.201). Catalysed by demethylmenaquinone methyltransferase / 2-methoxy-6-polyprenyl-1,4-benzoquinol methylase: BKP57_00200.
- UDP-glucose <=> UDP-glucuronate. UDP-glucose + H2O + 2 NAD+ <=> UDP-glucuronate + 2 NADH + 2 H+ (R00286, EC 1.1.1.22). Catalysed by UDPglucose 6-dehydrogenase: BKP57_14875.
- Xylitol <=> D-Xylulose. Xylitol + NAD+ <=> D-Xylulose + NADH + H+ (R01896, EC 1.1.1.14). Catalysed by L-iditol 2-dehydrogenase: BKP57_15720.
- Cob(II)yrinate a,c diamide <=> Adenosyl cobyrinate a,c diamide. 2 ATP + 2 Cob(II)yrinate a,c diamide + [Reduced NADPH---hemoprotein reductase] <=> 2 Triphosphate + 2 Adenosyl cobyrinate a,c diamide + [Oxidized NADPH---hemoprotein reductase] (R12184, EC 2.5.1.17). Catalysed by cob(I)alamin adenosyltransferase: BKP57_05095.
- trans-3-Hydroxycinnamate <=> trans-2,3-Dihydroxycinnamate. trans-3-Hydroxycinnamate + Oxygen + NADH + H+ <=> trans-2,3-Dihydroxycinnamate + H2O + NAD+ (R06787, EC 1.14.13.127). Catalysed by 3-(3-hydroxy-phenyl)propionate hydroxylase: BKP57_15280.
- D-Fructose 6-phosphate <=> D-Mannose 6-phosphate. D-Mannose 6-phosphate <=> D-Fructose 6-phosphate (R00772, EC 5.3.1.8). Catalysed by mannose-6-phosphate isomerase: BKP57_16675.
- 4-(Cytidine 5'-diphospho)-2-C-methyl-D-erythritol <=> 2-Phospho-4-(cytidine 5'-diphospho)-2-C-methyl-D-erythritol. 4-(Cytidine 5'-diphospho)-2-C-methyl-D-erythritol + ATP <=> 2-Phospho-4-(cytidine 5'-diphospho)-2-C-methyl-D-erythritol + ADP (R05634, EC 2.7.1.148). Catalysed by 4-diphosphocytidyl-2-C-methyl-D-erythritol kinase: BKP57_10970.
- Oxaloacetate <=> L-Aspartate. L-Aspartate + 2-Oxoglutarate <=> Oxaloacetate + L-Glutamate (R00355, EC 2.6.1.1). Catalysed by aspartate aminotransferase: BKP57_00055.
- Anthraniloyl-CoA <=> 2-Methylquinolin-4-ol. Anthraniloyl-CoA + 2 Malonyl-CoA <=> 2-Methylquinolin-4-ol + 3 CO2 + 3 CoA (R12049, EC 2.3.1.-). Catalysed by acyl carrier protein: BKP57_09775, BKP57_19750.
- Indoleglycerol phosphate <=> Indole. Indoleglycerol phosphate <=> Indole + D-Glyceraldehyde 3-phosphate (R02340, EC 4.2.1.20). Catalysed by tryptophan synthase alpha chain: BKP57_14260; tryptophan synthase beta chain: BKP57_14265.
- 2,3,4,5-Tetrahydrodipicolinate <=> LL-2,6-Diaminoheptanedioate. LL-2,6-Diaminoheptanedioate + 2-Oxoglutarate <=> 2,3,4,5-Tetrahydrodipicolinate + L-Glutamate + H2O (R07613, EC 2.6.1.83). Catalysed by LL-diaminopimelate aminotransferase: BKP57_05420, BKP57_16430.
- Acetate <=> Acetyl-CoA. ATP + Acetate + CoA <=> AMP + Diphosphate + Acetyl-CoA (R00235, EC 6.2.1.1). Catalysed by acetyl-CoA synthetase: BKP57_04275, BKP57_05265, BKP57_10790.
- 5,10-Methylenetetrahydrofolate <=> 5-Methyltetrahydrofolate. 5-Methyltetrahydrofolate + NAD+ <=> 5,10-Methylenetetrahydrofolate + NADH + H+ (R07168, EC 1.5.1.54). Catalysed by methionine synthase / methylenetetrahydrofolate reductase (NADH): BKP57_12020.
- D-Galactonate <=> 2-Dehydro-3-deoxy-D-galactonate. D-Galactonate <=> 2-Dehydro-3-deoxy-D-galactonate + H2O (R03033, EC 4.2.1.6). Catalysed by galactonate dehydratase: BKP57_14945.
- Thiamine <=> Thiamin diphosphate. ATP + Thiamine <=> AMP + Thiamin diphosphate (R00619, EC 2.7.6.2). Catalysed by thiamine pyrophosphokinase: BKP57_19675.
- 2-trans,6-trans-Farnesal <=> Farnesoic acid. 2-trans,6-trans-Farnesal + NAD+ + H2O <=> Farnesoic acid + NADH + H+ (R08146, EC 1.2.1.3). Catalysed by aldehyde dehydrogenase (NAD+): BKP57_00545, BKP57_03305, BKP57_05580, BKP57_10040, BKP57_16000.
- 3-Ureidopropionate <=> beta-Alanine. 3-Ureidopropionate + H2O <=> beta-Alanine + CO2 + Ammonia (R00905, EC 3.5.1.6). Catalysed by beta-ureidopropionase / N-carbamoyl-L-amino-acid hydrolase: BKP57_06845.
- (R)-3-Ureidoisobutyrate <=> (R)-3-Amino-2-methylpropanoate. (R)-3-Ureidoisobutyrate + H2O <=> (R)-3-Amino-2-methylpropanoate + CO2 + Ammonia (R04666, EC 3.5.1.6). Catalysed by beta-ureidopropionase / N-carbamoyl-L-amino-acid hydrolase: BKP57_06845.
- Carbamoyl phosphate <=> N-Carbamoyl-L-aspartate. Carbamoyl phosphate + L-Aspartate <=> Orthophosphate + N-Carbamoyl-L-aspartate (R01397, EC 2.1.3.2). Catalysed by aspartate carbamoyltransferase catalytic subunit: BKP57_19550.
- N-Carbamoyl-L-aspartate <=> (S)-Dihydroorotate. (S)-Dihydroorotate + H2O <=> N-Carbamoyl-L-aspartate (R01993, EC 3.5.2.3). Catalysed by dihydroorotase: BKP57_19555.
- (S)-Dihydroorotate <=> Orotate. (S)-Dihydroorotate + NAD+ <=> Orotate + H+ + NADH (R01869, EC 1.3.1.14). Catalysed by dihydroorotate dehydrogenase electron transfer subunit: BKP57_19570.
- Orotate + 5-Phospho-alpha-D-ribose 1-diphosphate <=> Orotidine 5'-phosphate. Orotidine 5'-phosphate + Diphosphate <=> Orotate + 5-Phospho-alpha-D-ribose 1-diphosphate (R01870, EC 2.4.2.10). Catalysed by orotate phosphoribosyltransferase: BKP57_19585.
- Orotidine 5'-phosphate <=> UMP. Orotidine 5'-phosphate <=> UMP + CO2 (R00965, EC 4.1.1.23). Catalysed by orotidine-5'-phosphate decarboxylase: BKP57_19580.
- 7,8-Diaminononanoate <=> Dethiobiotin. ATP + 7,8-Diaminononanoate + CO2 <=> ADP + Orthophosphate + Dethiobiotin (R03182, EC 6.3.3.3). Catalysed by dethiobiotin synthetase: BKP57_12485.
- Dethiobiotin <=> Biotin. Dethiobiotin + Sulfur donor + 2 S-Adenosyl-L-methionine + 2 e- + 2 H+ <=> Biotin + 2 L-Methionine + 2 5'-Deoxyadenosine (R01078, EC 2.8.1.6). Catalysed by biotin synthase: BKP57_10780.
- L-Threonine <=> 2-Oxobutanoate. L-Threonine <=> 2-Oxobutanoate + Ammonia (R00996, EC 4.3.1.19). Catalysed by threonine dehydratase: BKP57_16735, BKP57_16910.
- (Gal)1 (GlcNAc)2 (S)1 <=> (Gal)1 (GlcNAc)1 (S)1. G13074 + H2O <=> G01391 + N-Acetyl-D-glucosamine (R07809, EC 3.2.1.52). Catalysed by hexosaminidase: BKP57_05100.
- (Gal)1 (GlcNAc)2 (S)2 <=> (Gal)1 (GlcNAc)1 (S)1. G13073 + H2O <=> G01391 + N-Acetyl-D-glucosamine 6-sulfate (R07810, EC 3.2.1.52). Catalysed by hexosaminidase: BKP57_05100.
- L-Serine <=> O-Acetyl-L-serine. L-Serine + Acetyl-CoA <=> O-Acetyl-L-serine + CoA (R00586, EC 2.3.1.30). Catalysed by serine O-acetyltransferase: BKP57_11255.
- (2R)-3-Sulfolactate <=> 3-Sulfopyruvate. (2R)-3-Sulfolactate + NAD+ <=> 3-Sulfopyruvate + NADH + H+ (R07136, EC 1.1.1.37). Catalysed by malate dehydrogenase: BKP57_02505.
- L-Arginine <=> L-Ornithine + Urea. L-Arginine + H2O <=> L-Ornithine + Urea (R00551, EC 3.5.3.1). Catalysed by arginase: BKP57_12140.
- D-glycero-beta-D-manno-Heptose 1,7-bisphosphate <=> D-glycero-beta-D-manno-Heptose 1-phosphate. D-glycero-beta-D-manno-Heptose 1,7-bisphosphate + H2O <=> D-glycero-beta-D-manno-Heptose 1-phosphate + Orthophosphate (R05647, EC 3.1.3.82). Catalysed by D-glycero-D-manno-heptose 1,7-bisphosphate phosphatase: BKP57_09045.
- Propanoyl-CoA <=> Propenoyl-CoA. Electron-transferring flavoprotein + Propanoyl-CoA <=> Reduced electron-transferring flavoprotein + Propenoyl-CoA (R04432, EC 1.3.8.1). Catalysed by butyryl-CoA dehydrogenase: BKP57_08405.
- 3-Oxopropanoate <=> Acetyl-CoA. 3-Oxopropanoate + CoA + NAD+ <=> Acetyl-CoA + CO2 + NADH + H+ (R00705, EC 1.2.1.18, 1.2.1.27). Catalysed by malonate-semialdehyde dehydrogenase (acetylating) / methylmalonate-semialdehyde dehydrogenase: BKP57_04445.
- 3-Oxopropanoate <=> Acetyl-CoA. 3-Oxopropanoate + CoA + NADP+ <=> Acetyl-CoA + CO2 + NADPH + H+ (R00706, EC 1.2.1.18). Catalysed by malonate-semialdehyde dehydrogenase (acetylating) / methylmalonate-semialdehyde dehydrogenase: BKP57_04445.
- O-Phospho-L-homoserine <=> L-Threonine. O-Phospho-L-homoserine + H2O <=> L-Threonine + Orthophosphate (R01466, EC 4.2.3.1). Catalysed by threonine synthase: BKP57_13835.
- p-Cumate <=> cis-2,3-Dihydroxy-2,3-dihydro-p-cumate. p-Cumate + Oxygen + NADH + H+ <=> cis-2,3-Dihydroxy-2,3-dihydro-p-cumate + NAD+ (R05247, EC 1.14.12.25). Catalysed by p-cumate 2,3-dioxygenase subunit alpha: BKP57_09425; p-cumate 2,3-dioxygenase subunit beta: BKP57_09420.
- cis-2,3-Dihydroxy-2,3-dihydro-p-cumate <=> 2,3-Dihydroxy-p-cumate. cis-2,3-Dihydroxy-2,3-dihydro-p-cumate + NAD+ <=> 2,3-Dihydroxy-p-cumate + NADH + H+ (R05240, EC 1.3.1.58). Catalysed by 2,3-dihydroxy-2,3-dihydro-p-cumate dehydrogenase: BKP57_09430.
- L-Serine <=> Pyruvate. L-Serine <=> Pyruvate + Ammonia (R00220, EC 4.3.1.17, 4.3.1.19). Catalysed by L-serine dehydratase: BKP57_09760, BKP57_09765, BKP57_19715, BKP57_19720; threonine dehydratase: BKP57_16735, BKP57_16910.
- 3-Aminopropanal <=> beta-Alanine. 3-Aminopropanal + NAD+ + H2O <=> beta-Alanine + NADH + H+ (R00904, EC 1.2.1.3). Catalysed by aldehyde dehydrogenase (NAD+): BKP57_00545, BKP57_03305, BKP57_05580, BKP57_10040, BKP57_16000.
- 8-Amino-7-(carboxyamino)nonanoate <=> Dethiobiotin. 8-Amino-7-(carboxyamino)nonanoate + ATP <=> Dethiobiotin + ADP + Orthophosphate (R12934, EC 6.3.3.3). Catalysed by dethiobiotin synthetase: BKP57_12485.
- Decaprenol phosphate + UDP-N-acetyl-D-glucosamine <=> GlcNAc-pyrophosphoryldecaprenol. UDP-N-acetyl-D-glucosamine + Decaprenol phosphate <=> UMP + GlcNAc-pyrophosphoryldecaprenol (R12075, EC 2.7.8.35). Catalysed by UDP-GlcNAc:undecaprenyl-phosphate/decaprenyl-phosphate GlcNAc-1-phosphate transferase: BKP57_07850, BKP57_07990, BKP57_08020.
- S-Adenosyl-L-methionine <=> S-Adenosyl-L-homocysteine. S-Adenosyl-L-methionine + DNA cytosine <=> S-Adenosyl-L-homocysteine + 5-Methylcytosine in DNA (R04858, EC 2.1.1.37). Catalysed by DNA (cytosine-5)-methyltransferase 1: BKP57_02130, BKP57_06465.
- 1D-myo-Inositol 3-phosphate <=> myo-Inositol. 1D-myo-Inositol 3-phosphate + H2O <=> myo-Inositol + Orthophosphate (R01187, EC 3.1.3.25). Catalysed by myo-inositol-1(or 4)-monophosphatase: BKP57_19235.
- N4-Acetylaminobutanal <=> 4-Acetamidobutanoate. N4-Acetylaminobutanal + NAD+ + H2O <=> 4-Acetamidobutanoate + NADH + H+ (R05050, EC 1.2.1.3). Catalysed by aldehyde dehydrogenase (NAD+): BKP57_00545, BKP57_03305, BKP57_05580, BKP57_10040, BKP57_16000.
- 1-Acyl-sn-glycerol 3-phosphate <=> Phosphatidate. Phosphatidate + CoA <=> 1-Acyl-sn-glycerol 3-phosphate + Acyl-CoA (R02241, EC 2.3.1.51). Catalysed by 1-acyl-sn-glycerol-3-phosphate acyltransferase: BKP57_00265, BKP57_05345, BKP57_18410.
- [Lipoyl-carrier protein E2]-N6-octanoyl-L-lysine <=> Enzyme N6-(dihydrolipoyl)lysine. [Lipoyl-carrier protein E2]-N6-octanoyl-L-lysine + [Fe-S] cluster scaffold protein carrying a [4Fe-4S]2+ cluster + 2 S-Adenosyl-L-methionine + 2 Reduced [2Fe-2S] ferredoxin + 8 H+ <=> Enzyme N6-(dihydrolipoyl)lysine + [Fe-S] cluster scaffold protein + 2 Hydrogen sulfide + 4 Fe2+ + 2 L-Methionine + 2 5'-Deoxyadenosine + 2 Oxidized [2Fe-2S] ferredoxin (R12423, EC 2.8.1.8). Catalysed by lipoyl synthase: BKP57_08035.
- 2,5-Dioxopentanoate <=> 2-Oxoglutarate. 2,5-Dioxopentanoate + NADP+ + H2O <=> 2-Oxoglutarate + NADPH + H+ (R00264, EC 1.2.1.3). Catalysed by aldehyde dehydrogenase (NAD+): BKP57_00545, BKP57_03305, BKP57_05580, BKP57_10040, BKP57_16000.
- D-glycero-alpha-D-manno-Heptose 1,7-bisphosphate <=> D-glycero-alpha-D-manno-Heptose 1-phosphate. D-glycero-alpha-D-manno-Heptose 1,7-bisphosphate + H2O <=> D-glycero-alpha-D-manno-Heptose 1-phosphate + Orthophosphate (R09771, EC 3.1.3.83). Catalysed by D-glycero-D-manno-heptose 1,7-bisphosphate phosphatase: BKP57_09045.
- 1,6-Anhydro-N-acetyl-beta-muramate <=> N-Acetylmuramic acid 6-phosphate. ATP + 1,6-Anhydro-N-acetyl-beta-muramate + H2O <=> ADP + N-Acetylmuramic acid 6-phosphate (R12755, EC 2.7.1.170). Catalysed by anhydro-N-acetylmuramic acid kinase: BKP57_17345.
- L-Ornithine <=> D-Ornithine (R00672, EC 5.1.1.10). Catalysed by amino-acid racemase: BKP57_09970.
- L-Arogenate <=> L-Phenylalanine. L-Arogenate <=> L-Phenylalanine + H2O + CO2 (R00691, EC 4.2.1.51). Catalysed by prephenate dehydratase: BKP57_01560.
- L-Glutamate 5-semialdehyde <=> L-Glutamate. L-Glutamate 5-semialdehyde + NADP+ + H2O <=> L-Glutamate + NADPH + H+ (R13148, EC 1.2.1.88). Catalysed by 1-pyrroline-5-carboxylate dehydrogenase: BKP57_04385.
- Betaine <=> N,N-Dimethylglycine. Betaine + L-Homocysteine <=> N,N-Dimethylglycine + L-Methionine (R02821, EC 2.1.1.5). Catalysed by betaine-homocysteine S-methyltransferase: BKP57_05720.
- Starch <=> D-Glucose 1-phosphate. Starch + Orthophosphate <=> Amylose + D-Glucose 1-phosphate (R02111, EC 2.4.1.1). Catalysed by pullulanase: BKP57_16300.
- D-Glucose 1-phosphate <=> D-Glucose 6-phosphate (R08639, EC 5.4.2.2). Catalysed by phosphoglucomutase: BKP57_08595.
- UDP-N-acetyl-alpha-D-glucosamine <=> UDP-N-acetyl-D-mannosamine (R00420, EC 5.1.3.14). Catalysed by UDP-N-acetylglucosamine 2-epimerase (non-hydrolysing): BKP57_08285.
- Hexadecanoic acid <=> Palmitoyl-CoA. ATP + Hexadecanoic acid + CoA <=> AMP + Palmitoyl-CoA + Diphosphate (R01280, EC 6.2.1.3). Catalysed by long-chain-fatty-acid---CoA ligase: BKP57_02300, BKP57_03785.
- D-Ribose 5-phosphate <=> 5-Phospho-alpha-D-ribose 1-diphosphate. ATP + D-Ribose 5-phosphate <=> AMP + 5-Phospho-alpha-D-ribose 1-diphosphate (R01049, EC 2.7.6.1). Catalysed by ribose-phosphate pyrophosphokinase: BKP57_10990.
- D-Ribose 5-phosphate + D-Glyceraldehyde 3-phosphate + L-Glutamine <=> Pyridoxal phosphate. D-Ribose 5-phosphate + D-Glyceraldehyde 3-phosphate + L-Glutamine <=> Pyridoxal phosphate + L-Glutamate + 3 H2O + Orthophosphate (R10089, EC 4.3.3.6). Catalysed by pyridoxal 5'-phosphate synthase pdxS subunit: BKP57_10550; pyridoxal 5'-phosphate synthase pdxT subunit: BKP57_10555.
- 2-Oxoadipate <=> Glutaryl-CoA. 2-Oxoadipate + CoA + NAD+ <=> Glutaryl-CoA + CO2 + NADH + H+ (R01933, EC 1.2.1.-). Catalysed by dihydrolipoyl dehydrogenase: BKP57_00600, BKP57_13075, BKP57_19200; 2-oxoglutarate dehydrogenase E2 component (dihydrolipoamide succinyltransferase): BKP57_04205.
- Malonyl-[acyl-carrier protein] + Hexadecanoyl-[acp] <=> 3-Oxostearoyl-[acp]. Hexadecanoyl-[acp] + Malonyl-[acyl-carrier protein] <=> 3-Oxostearoyl-[acp] + Acyl-carrier protein + CO2 (R07762, EC 2.3.1.179). Catalysed by 3-oxoacyl-[acyl-carrier-protein] synthase II: BKP57_03630.
- 3-Oxostearoyl-[acp] <=> (3R)-3-Hydroxyoctadecanoyl-[acyl-carrier protein]. 3-Oxostearoyl-[acp] + NADPH + H+ <=> (3R)-3-Hydroxyoctadecanoyl-[acyl-carrier protein] + NADP+ (R07763, EC 1.1.1.100). Catalysed by 3-oxoacyl-[acyl-carrier protein] reductase: BKP57_11675, BKP57_16110, BKP57_16970, BKP57_19745, BKP57_20235.
- (3R)-3-Hydroxyoctadecanoyl-[acyl-carrier protein] <=> (2E)-Octadecenoyl-[acp]. (3R)-3-Hydroxyoctadecanoyl-[acyl-carrier protein] <=> (2E)-Octadecenoyl-[acp] + H2O (R07764, EC 2.3.1.-, 4.2.1.-). Catalysed by 3-hydroxyacyl-[acyl-carrier-protein] dehydratase: BKP57_08135.
- (2E)-Octadecenoyl-[acp] <=> Octadecanoyl-[acyl-carrier protein]. (2E)-Octadecenoyl-[acp] + NADH + H+ <=> Octadecanoyl-[acyl-carrier protein] + NAD+ (R07765, EC 1.3.1.9). Catalysed by enoyl-[acyl-carrier protein] reductase I: BKP57_12075; enoyl-[acyl-carrier protein] reductase II: BKP57_16025.
- Octanoic acid <=> [Lipoyl-carrier protein E2]-N6-octanoyl-L-lysine. ATP + Octanoic acid + Lipoyl-carrier protein E2 <=> [Lipoyl-carrier protein E2]-N6-octanoyl-L-lysine + AMP + Diphosphate (R12429, EC 6.3.1.20). Catalysed by lipoate---protein ligase: BKP57_03790.
- CoA <=> Acyl-carrier protein. CoA + Apo-[acyl-carrier protein] <=> Adenosine 3',5'-bisphosphate + Acyl-carrier protein (R01625, EC 2.7.8.7, 2.7.8.-). Catalysed by holo-[acyl-carrier protein] synthase: BKP57_07330; 4'-phosphopantetheinyl transferase: BKP57_04955.
- Acetoacetyl-CoA <=> Acetoacetate. ATP + Acetoacetate + CoA <=> AMP + Diphosphate + Acetoacetyl-CoA (R01357, EC 6.2.1.16). Catalysed by acetoacetyl-CoA synthetase: BKP57_14035.
- Acetoacetyl-CoA <=> (S)-3-Hydroxybutanoyl-CoA. (S)-3-Hydroxybutanoyl-CoA + NADP+ <=> Acetoacetyl-CoA + NADPH + H+ (R01976, EC 1.1.1.157). Catalysed by 3-hydroxybutyryl-CoA dehydrogenase: BKP57_08415, BKP57_15240, BKP57_16005.
- 3-Oxopropanoate <=> beta-Alanine. beta-Alanine + 2-Oxoglutarate <=> 3-Oxopropanoate + L-Glutamate (R00908, EC 2.6.1.19). Catalysed by 4-aminobutyrate aminotransferase: BKP57_06155.
- Propanoyl-CoA <=> Propanoyl phosphate. Propanoyl-CoA + Orthophosphate <=> Propanoyl phosphate + CoA (R00921, EC 2.3.1.8). Catalysed by phosphate acetyltransferase: BKP57_08485; putative phosphotransacetylase: BKP57_14155.
- Propanoyl-CoA <=> 2-Methylacetoacetyl-CoA. Propanoyl-CoA + Acetyl-CoA <=> CoA + 2-Methylacetoacetyl-CoA (R00927, EC 2.3.1.16). Catalysed by acetyl-CoA acyltransferase: BKP57_16450, BKP57_18145.
- Propanoyl-CoA <=> Enzyme N6-(S-propyldihydrolipoyl)lysine. Propanoyl-CoA + Enzyme N6-(dihydrolipoyl)lysine <=> CoA + Enzyme N6-(S-propyldihydrolipoyl)lysine (R10998, EC 2.3.1.168). Catalysed by 2-oxoisovalerate dehydrogenase E2 component (dihydrolipoyl transacylase): BKP57_00585, BKP57_13070.
- L-Glutamate <=> L-Glutamine. L-Glutamine + H2O <=> L-Glutamate + Ammonia (R00256, EC 3.5.1.2, 6.3.5.5). Catalysed by carbamoyl-phosphate synthase large subunit: BKP57_04290, BKP57_19565; carbamoyl-phosphate synthase small subunit: BKP57_04295, BKP57_19560; phosphoribosylformylglycinamidine synthase subunit PurQ / glutaminase: BKP57_06025.
- L-Glutamate <=> D-Glutamate (R00260, EC 5.1.1.3). Catalysed by glutamate racemase: BKP57_01825.
- L-Glutamate <=> (S)-1-Pyrroline-5-carboxylate. (S)-1-Pyrroline-5-carboxylate + NAD+ + 2 H2O <=> L-Glutamate + NADH + H+ (R00707, EC 1.2.1.88). Catalysed by 1-pyrroline-5-carboxylate dehydrogenase: BKP57_04385.
- 2-Oxoglutarate <=> L-Glutamate. L-Glutamate + NAD+ + H2O <=> 2-Oxoglutarate + Ammonia + NADH + H+ (R00243, EC 1.4.1.2). Catalysed by glutamate dehydrogenase: BKP57_00305.
- (4R)-4-Hydroxy-2-oxoglutarate <=> L-erythro-4-Hydroxyglutamate. L-erythro-4-Hydroxyglutamate + 2-Oxoglutarate <=> (4R)-4-Hydroxy-2-oxoglutarate + L-Glutamate (R05052, EC 2.6.1.1). Catalysed by aspartate aminotransferase: BKP57_00055.
- L-erythro-4-Hydroxyglutamate <=> L-1-Pyrroline-3-hydroxy-5-carboxylate. L-1-Pyrroline-3-hydroxy-5-carboxylate + NAD+ + 2 H2O <=> L-erythro-4-Hydroxyglutamate + NADH + H+ (R04444, EC 1.2.1.88). Catalysed by 1-pyrroline-5-carboxylate dehydrogenase: BKP57_04385.
- L-erythro-4-Hydroxyglutamate <=> L-1-Pyrroline-3-hydroxy-5-carboxylate. L-1-Pyrroline-3-hydroxy-5-carboxylate + NADP+ + 2 H2O <=> L-erythro-4-Hydroxyglutamate + NADPH + H+ (R04445, EC 1.2.1.88). Catalysed by 1-pyrroline-5-carboxylate dehydrogenase: BKP57_04385.
- L-erythro-4-Hydroxyglutamate <=> L-4-Hydroxyglutamate semialdehyde. L-erythro-4-Hydroxyglutamate + NADH + H+ <=> L-4-Hydroxyglutamate semialdehyde + NAD+ + H2O (R05051, EC 1.2.1.88). Catalysed by 1-pyrroline-5-carboxylate dehydrogenase: BKP57_04385.
- (4R)-4-Hydroxy-2-oxoglutarate <=> L-erythro-4-Hydroxyglutamate. D-Aspartate + (4R)-4-Hydroxy-2-oxoglutarate <=> Oxaloacetate + L-erythro-4-Hydroxyglutamate (R05053, EC 2.6.1.21). Catalysed by D-alanine transaminase: BKP57_04240.
- Glyoxylate <=> Glycolate. Glycolate + Acceptor <=> Glyoxylate + Reduced acceptor (R00476, EC 1.1.99.14). Catalysed by glycolate dehydrogenase FAD-linked subunit: BKP57_05560; glycolate dehydrogenase iron-sulfur subunit: BKP57_05555.
- Pyridoxine <=> Pyridoxine phosphate. ATP + Pyridoxine <=> ADP + Pyridoxine phosphate (R01909, EC 2.7.1.35). Catalysed by pyridoxine kinase: BKP57_05780, BKP57_13585.
- Glycine <=> L-2-Amino-3-oxobutanoic acid. Acetyl-CoA + Glycine <=> CoA + L-2-Amino-3-oxobutanoic acid (R00371, EC 2.3.1.29). Catalysed by glycine C-acetyltransferase: BKP57_08730.
- Glycine <=> L-Threonine. L-Threonine <=> Glycine + Acetaldehyde (R00751, EC 4.1.2.48). Catalysed by threonine aldolase: BKP57_04900.
- Ammonia <=> Carbamoyl phosphate. ATP + Ammonia + HCO3- <=> ADP + Carbamoyl phosphate + H2O (R00150, EC 2.7.2.2). Catalysed by carbamate kinase: BKP57_15695.
- Acetate <=> Acetyl adenylate. ATP + Acetate <=> Diphosphate + Acetyl adenylate (R00316, EC 6.2.1.1). Catalysed by acetyl-CoA synthetase: BKP57_04275, BKP57_05265, BKP57_10790.
- Acetyl adenylate <=> Acetyl-CoA. Acetyl adenylate + CoA <=> AMP + Acetyl-CoA (R00236, EC 6.2.1.1). Catalysed by acetyl-CoA synthetase: BKP57_04275, BKP57_05265, BKP57_10790.
- Acetaldehyde <=> Acetate. Acetaldehyde + NAD+ + H2O <=> Acetate + NADH + H+ (R00710, EC 1.2.1.3). Catalysed by aldehyde dehydrogenase (NAD+): BKP57_00545, BKP57_03305, BKP57_05580, BKP57_10040, BKP57_16000.
- Acetaldehyde <=> Acetate. Acetaldehyde + NADP+ + H2O <=> Acetate + NADPH + H+ (R00711, EC 1.2.1.-). Catalysed by aldehyde dehydrogenase: BKP57_17375.
- Methylphosphonate <=> alpha-D-Ribose 1-methylphosphonate 5-triphosphate. ATP + Methylphosphonate <=> alpha-D-Ribose 1-methylphosphonate 5-triphosphate + Adenine (R10185, EC 2.7.8.37). Catalysed by alpha-D-ribose 1-methylphosphonate 5-triphosphate synthase subunit PhnL: BKP57_09555; alpha-D-ribose 1-methylphosphonate 5-triphosphate synthase subunit PhnI: BKP57_09575; alpha-D-ribose 1-methylphosphonate 5-triphosphate synthase subunit PhnH: BKP57_09580; alpha-D-ribose 1-methylphosphonate 5-triphosphate synthase subunit PhnG: BKP57_09585.
- alpha-D-Ribose 1-methylphosphonate 5-triphosphate <=> alpha-D-Ribose 1-methylphosphonate 5-phosphate. alpha-D-Ribose 1-methylphosphonate 5-triphosphate + H2O <=> alpha-D-Ribose 1-methylphosphonate 5-phosphate + Diphosphate (R10186, EC 3.6.1.63). Catalysed by alpha-D-ribose 1-methylphosphonate 5-triphosphate diphosphatase: BKP57_09560.
